Cardiolipin Biosynthesis CL(18:2(9Z,12Z)/22:5(7Z,10Z,13Z,16Z,19Z)/22:5(7Z,10Z,13Z,16Z,19Z)/22:5(7Z,10Z,13Z,16Z,19Z)) (SMP0079731, PW080747)

Organism: Bos taurus
Category: Metabolic

Summary:
Cardiolipin (CL) is an important component of the inner mitochondrial membrane where it constitutes about 20% of the total lipid composition. It is essential for the optimal function of numerous enzymes that are involved in mitochondrial energy metabolism. (Wikipedia) Cardiolipin biosynthesis occurs mainly in the mitochondria, but there also exists an alternative synthesis route for CDP-diacylglycerol that takes place in the endoplasmic reticulum. This second route may supplement this pathway. All membrane-localized enzymes are coloured dark green in the image. First, dihydroxyacetone phosphate (or glycerone phosphate) from glycolysis is used by the cytosolic enzyme glycerol-3-phosphate dehydrogenase [NAD(+)] to synthesize sn-glycerol 3-phosphate. Second, the mitochondrial outer membrane enzyme glycerol-3-phosphate acyltransferase esterifies an acyl-group to the sn-1 position of sn-glycerol 3-phosphate to form 1-acyl-sn-glycerol 3-phosphate (lysophosphatidic acid or LPA). Third, the enzyme 1-acyl-sn-glycerol-3-phosphate acyltransferase converts LPA into phosphatidic acid (PA or 1,2-diacyl-sn-glycerol 3-phosphate) by esterifying an acyl-group to the sn-2 position of the glycerol backbone. PA is then transferred to the inner mitochondrial membrane to continue cardiolipin synthesis. Fourth, magnesium-dependent phosphatidate cytidylyltransferase catalyzes the conversion of PA into CDP-diacylglycerol. Fifth, CDP-diacylglycerol--glycerol-3-phosphate 3-phosphatidyltransferase synthesizes phosphatidylglycerophosphate (PGP). Sixth, phosphatidylglycerophosphatase and protein-tyrosine phosphatase dephosphorylates PGP to form phosphatidylglycerol (PG). Last, cardiolipin synthase catalyzes the synthesis of cardiolipin by transferring a phosphatidyl group from a second CDP-diacylglycerol to PG. It requires a divalent metal cation cofactor.

Proteins:
Glycerol-3-phosphate dehydrogenase [NAD(+)], cytoplasmic (GPD1, Q5EA88); Phosphatidate cytidylyltransferase 2 (CDS2, A0JNC1); Dihydroxyacetone phosphate acyltransferase (GNPAT, A4IF87); CDP-diacylglycerol--glycerol-3-phosphate 3-phosphatidyltransferase, mitochondrial (PGS1, Q2KJ28); CRLS1 protein (CRLS1, A5PJS7); Protein tyrosine phosphatase, mitochondrial 1 (PTPMT1, Q2NKZ7); 1-acyl-sn-glycerol-3-phosphate acyltransferase delta (AGPAT4, Q5E9R2)

Metabolites:
CDP-DG(18:2(9Z,12Z)/22:5(7Z,10Z,13Z,16Z,19Z)); CDP-DG(22:5(7Z,10Z,13Z,16Z,19Z)/22:5(7Z,10Z,13Z,16Z,19Z)); CL(18:2(9Z,12Z)/22:5(7Z,10Z,13Z,16Z,19Z)/22:5(7Z,10Z,13Z,16Z,19Z)/22:5(7Z,10Z,13Z,16Z,19Z)); Clupanodonoyl-CoA; Coenzyme A; Cytidine monophosphate; Cytidine triphosphate; Dihydroxyacetone phosphate; Glycerol 3-phosphate; Hydrogen Ion; LPA(18:2(9Z,12Z)/0:0); Linoleoyl-CoA; NAD; NADH; PA(18:2(9Z,12Z)/22:5(7Z,10Z,13Z,16Z,19Z)); PG(18:2(9Z,12Z)/22:5(7Z,10Z,13Z,16Z,19Z)); PGP(18:2(9Z,12Z)/22:5(7Z,10Z,13Z,16Z,19Z)); Phosphate; Pyrophosphate; Water

Reactions and transport:
1. NADH + Dihydroxyacetone phosphate + Hydrogen Ion => NAD + Glycerol 3-phosphate; catalysed by Glycerol-3-phosphate dehydrogenase [NAD(+)], cytoplasmic (GPD1)
2. Linoleoyl-CoA + Glycerol 3-phosphate => Coenzyme A + LPA(18:2(9Z,12Z)/0:0); catalysed by Dihydroxyacetone phosphate acyltransferase (GNPAT)
3. Clupanodonoyl-CoA + LPA(18:2(9Z,12Z)/0:0) => Coenzyme A + PA(18:2(9Z,12Z)/22:5(7Z,10Z,13Z,16Z,19Z)); catalysed by 1-acyl-sn-glycerol-3-phosphate acyltransferase delta (AGPAT4)
4. Transport: PA(18:2(9Z,12Z)/22:5(7Z,10Z,13Z,16Z,19Z)) [Mitochondrial Outer Membrane] => PA(18:2(9Z,12Z)/22:5(7Z,10Z,13Z,16Z,19Z)) [Mitochondrial Inner Membrane]
5. PA(18:2(9Z,12Z)/22:5(7Z,10Z,13Z,16Z,19Z)) + Cytidine triphosphate => CDP-DG(18:2(9Z,12Z)/22:5(7Z,10Z,13Z,16Z,19Z)) + Pyrophosphate; catalysed by Phosphatidate cytidylyltransferase 2 (CDS2); EC 2.7.7.41
6. CDP-DG(18:2(9Z,12Z)/22:5(7Z,10Z,13Z,16Z,19Z)) + Glycerol 3-phosphate => Cytidine monophosphate + PGP(18:2(9Z,12Z)/22:5(7Z,10Z,13Z,16Z,19Z)); catalysed by CDP-diacylglycerol--glycerol-3-phosphate 3-phosphatidyltransferase, mitochondrial (PGS1); EC 2.7.8.5
7. Water + PGP(18:2(9Z,12Z)/22:5(7Z,10Z,13Z,16Z,19Z)) => PG(18:2(9Z,12Z)/22:5(7Z,10Z,13Z,16Z,19Z)) + Phosphate; catalysed by Protein tyrosine phosphatase, mitochondrial 1 (PTPMT1)
8. PG(18:2(9Z,12Z)/22:5(7Z,10Z,13Z,16Z,19Z)) + CDP-DG(22:5(7Z,10Z,13Z,16Z,19Z)/22:5(7Z,10Z,13Z,16Z,19Z)) => CL(18:2(9Z,12Z)/22:5(7Z,10Z,13Z,16Z,19Z)/22:5(7Z,10Z,13Z,16Z,19Z)/22:5(7Z,10Z,13Z,16Z,19Z)) + Cytidine monophosphate; catalysed by CRLS1 protein (CRLS1)

Linked pathways:
Glycolysis via Dihydroxyacetone phosphate